A KEGG organism pathway
Organism: Brevibacillus sp. NSP2.1 (Prokaryotes > Bacteria > Bacilli > Brevibacillus)
Projected from a reference pathway through KEGG orthologs, so not all of it need apply to this organism.
Only part of this genome's gene assignments is listed here.

Genes:
* pnp (M655_011875): polyribonucleotide nucleotidyltransferase [K00962; EC 2.7.7.8]
* dnaB (M655_000950): replicative DNA helicase [K02314; EC 5.6.2.3]
* dnaB (M655_009140): replicative DNA helicase [K02314; EC 5.6.2.3]
* dnaN (M655_000775): DNA polymerase III subunit beta [K02338; EC 2.7.7.7]
* holB (M655_000230): DNA polymerase III subunit delta' [K02341; EC 2.7.7.7]
* dnaX (M655_000300): DNA polymerase III subunit gamma/tau [K02343; EC 2.7.7.7]
* ruvB (M655_018240): holliday junction DNA helicase RuvB [K03551; EC 5.6.2.4]
* recA (M655_012025): recombination protein RecA [K03553]
* M655_018090: ATP-dependent RecD-like DNA helicase [K03581; EC 3.1.11.5]
* recO (M655_017355): DNA repair protein RecO (recombination protein O) [K03584]
* recF (M655_000765): DNA replication and repair protein RecF [K03629]
* recN (M655_015950): DNA repair protein RecN (Recombination protein N) [K03631]
* recG (M655_010940): ATP-dependent DNA helicase RecG [K03655; EC 5.6.2.4]
* priA (M655_010825): primosomal protein N' (replication factor Y) (superfamily II helicase) [K04066; EC 5.6.2.4]
* recJ (M655_018170): single-stranded-DNA-specific exonuclease [K07462; EC 3.1.-.-]
* dnaI (M655_020500): primosomal protein DnaI [K11144]
* addA (M655_004565): ATP-dependent helicase/nuclease subunit A [K16898; EC 5.6.2.4, 3.1.-.-]
* addB (M655_004560): ATP-dependent helicase/nuclease subunit B [K16899; EC 5.6.2.4, 3.1.-.-]

This pathway is Homologous recombination - Brevibacillus sp. NSP2.1.
KEGG pathway brep03440
Class: Genetic Information Processing > Replication and repair
